AGORA2 Escherichia coli KTE181: Benzoate degradation
Organism: Escherichia coli KTE181
4 reactions and 4 genes.

reaction | equation | compartment | EC | gene rule | PMID
3OXCOAT: 3-oxoadipyl-CoA thiolase | CoA + 3-Oxoadipyl-CoA -> Acetyl-CoA + Succinyl-CoA | cytosol | 2.3.1.174 | - | -
BZDIOLDH: 1,2-dihydrodihydroxybenzoate dehydrogenase | cis-1,2-dihydroxycyclohexa-3,5-diene-1-carboxylate + NAD+ -> Catechol + CO2 + H+ + NADH | cytosol | 1.3.1.25 | WP_000347633.1 | -
BZLFCL: benzoylformate carboxy-lyase | Benzoylformate + H+ <-> Benzaldehyde + CO2 | cytosol | - | A139_RS17165 | -
CMLDC: 4-carboxymuconolactone decarboxylase | 2-Carboxy-2,5-dihydro-5-oxofuran-2-acetate + H+ -> 5-Oxo-4,5-dihydrofuran-2-acetate + CO2 | cytosol | 4.1.1.44 | A139_RS18750 or WP_000843779.1 | -

Genes: WP_000347633.1, A139_RS17165, A139_RS18750, WP_000843779.1